Pathway: Biosynthesis of amino acids - Heterocephalus glaber (naked mole-rat)
KEGG pathway hgl01230
Organism: Heterocephalus glaber (naked mole-rat) (Eukaryotes > Animals > Mammals > Rodents)
Derived from the reference map by orthology, which does not show that the pathway is active here.
Class: Pathway map

Glycolysis, core module involving three-carbon compounds (module M00002, complete in this genome)
Step 1: Glycerone phosphate <=> D-Glyceraldehyde 3-phosphate. D-Glyceraldehyde 3-phosphate <=> Glycerone phosphate (R01015, EC 5.3.1.1). Catalysed by triosephosphate isomerase (TIM): Tpi1 (101720995).
Step 2: D-Glyceraldehyde 3-phosphate <=> 3-Phospho-D-glyceroyl phosphate. D-Glyceraldehyde 3-phosphate + Orthophosphate + NAD+ <=> 3-Phospho-D-glyceroyl phosphate + NADH + H+ (R01061, EC 1.2.1.12). Catalysed by glyceraldehyde 3-phosphate dehydrogenase (phosphorylating): 101703374, Gapdh (101703971).
Step 3: 3-Phospho-D-glyceroyl phosphate <=> 3-Phospho-D-glycerate. ATP + 3-Phospho-D-glycerate <=> ADP + 3-Phospho-D-glyceroyl phosphate (R01512, EC 2.7.2.3). Catalysed by phosphoglycerate kinase: Pgk2 (101698168), Pgk1 (101714377).
Step 4: 3-Phospho-D-glycerate <=> 2-Phospho-D-glycerate. 2-Phospho-D-glycerate <=> 3-Phospho-D-glycerate (R01518, EC 5.4.2.11). Catalysed by 2,3-bisphosphoglycerate-dependent phosphoglycerate mutase: LOC101704135 (101704135), LOC101714576 (101714576), Pgam2 (101723534), Pgam1 (101725467).
Step 5: 2-Phospho-D-glycerate <=> Phosphoenolpyruvate. 2-Phospho-D-glycerate <=> Phosphoenolpyruvate + H2O (R00658, EC 4.2.1.11). Catalysed by enolase 1/2/3: Eno1 (101719336), Eno3 (101720130), Eno2 (101721709); enolase 4: Eno4 (101698301).
Step 6: Phosphoenolpyruvate => Pyruvate. ATP + Pyruvate <=> ADP + Phosphoenolpyruvate (R00200, EC 2.7.1.40). Catalysed by pyruvate kinase: Pkm (101721034); pyruvate kinase isozymes R/L: Pklr (101701016).

Urea cycle (module M00029, complete in this genome)
Step 1: Ammonia => Carbamoyl phosphate. 2 ATP + Ammonia + CO2 + H2O <=> 2 ADP + Orthophosphate + Carbamoyl phosphate (R00149, EC 6.3.4.16). Catalysed by carbamoyl-phosphate synthase (ammonia): Cps1 (101696508).
Step 2: Carbamoyl phosphate + L-Ornithine => L-Citrulline. Carbamoyl phosphate + L-Ornithine <=> Orthophosphate + L-Citrulline (R01398, EC 2.1.3.3). Catalysed by ornithine carbamoyltransferase: Otc (101706852).
Step 3: L-Citrulline + L-Aspartate => N-(L-Arginino)succinate. ATP + L-Citrulline + L-Aspartate <=> AMP + Diphosphate + N-(L-Arginino)succinate (R01954, EC 6.3.4.5). Catalysed by argininosuccinate synthase: Ass1 (101696499).
Step 4: N-(L-Arginino)succinate => L-Arginine + Fumarate. N-(L-Arginino)succinate <=> Fumarate + L-Arginine (R01086, EC 4.3.2.1). Catalysed by argininosuccinate lyase: Asl (101709923).
Step 5: L-Arginine => L-Ornithine + Urea. L-Arginine + H2O <=> L-Ornithine + Urea (R00551, EC 3.5.3.1). Catalysed by arginase: Arg1 (101703947), Arg2 (101717125).

Pentose phosphate pathway, non-oxidative phase, fructose-6P => ribose-5P (module M00007, complete in this genome)
Step 1: D-Fructose 6-phosphate + D-Glyceraldehyde 3-phosphate <=> D-Erythrose 4-phosphate + D-Xylulose 5-phosphate (R01067, EC 2.2.1.1). Catalysed by transketolase: 101698525, Tktl1 (101715483), Tkt (101717160), Tktl2 (101726510).
Step 2: D-Erythrose 4-phosphate + D-Fructose 6-phosphate <=> Sedoheptulose 7-phosphate + D-Glyceraldehyde 3-phosphate. Sedoheptulose 7-phosphate + D-Glyceraldehyde 3-phosphate <=> D-Erythrose 4-phosphate + D-Fructose 6-phosphate (R08575, EC 2.2.1.2). Catalysed by transaldolase: Taldo1 (101705665).
Step 3: Sedoheptulose 7-phosphate + D-Glyceraldehyde 3-phosphate <=> D-Ribose 5-phosphate + D-Xylulose 5-phosphate (R01641, EC 2.2.1.1). Catalysed by transketolase: 101698525, Tktl1, Tkt, Tktl2.
Step 4: D-Xylulose 5-phosphate <=> D-Ribulose 5-phosphate. D-Ribulose 5-phosphate <=> D-Xylulose 5-phosphate (R01529, EC 5.1.3.1). Catalysed by ribulose-phosphate 3-epimerase: Rpe (101698495), 101703922.
Step 5: D-Ribulose 5-phosphate <=> D-Ribose 5-phosphate. D-Ribose 5-phosphate <=> D-Ribulose 5-phosphate (R01056, EC 5.3.1.6). Catalysed by ribose 5-phosphate isomerase A: Rpia (101713208).

Citrate cycle, first carbon oxidation, oxaloacetate => 2-oxoglutarate (module M00010, complete in this genome)
Step 1: Oxaloacetate + Acetyl-CoA => Citrate. Citrate + CoA <=> Acetyl-CoA + H2O + Oxaloacetate (R00351, EC 2.3.3.1). Catalysed by citrate synthase: Cs (101710152).
Step 2: Citrate => Isocitrate. Citrate <=> cis-Aconitate + H2O (R01325, EC 4.2.1.3). Catalysed by aconitate hydratase: Aco2 (101705755), Aco1 (101716545). Then: Isocitrate <=> cis-Aconitate + H2O (R01900, EC 4.2.1.3). Catalysed by aconitate hydratase: Aco2, Aco1. Alternatively: Citrate <=> Isocitrate (R01324, EC 4.2.1.3). Catalysed by aconitate hydratase: Aco2, Aco1.
Step 3: Isocitrate => 2-Oxoglutarate. Isocitrate + NADP+ <=> Oxalosuccinate + NADPH + H+ (R01899, EC 1.1.1.42). Catalysed by isocitrate dehydrogenase: Idh1 (101705662), Idh2 (101708667). Then: Oxalosuccinate <=> 2-Oxoglutarate + CO2 (R00268, EC 1.1.1.42). Catalysed by isocitrate dehydrogenase: Idh1, Idh2. Alternatively: Isocitrate + NADP+ <=> 2-Oxoglutarate + CO2 + NADPH + H+ (R00267, EC 1.1.1.42). Catalysed by isocitrate dehydrogenase: Idh1, Idh2. Alternatively: Isocitrate + NAD+ <=> 2-Oxoglutarate + CO2 + NADH + H+ (R00709, EC 1.1.1.41). Catalysed by isocitrate dehydrogenase (NAD+): Idh3a (101706503), Idh3b (101709094), Idh3g (101721638).

Serine biosynthesis, glycerate-3P => serine (module M00020, complete in this genome)
Step 1: 3-Phospho-D-glycerate <=> 3-Phosphonooxypyruvate. 3-Phospho-D-glycerate + NAD+ <=> 3-Phosphonooxypyruvate + NADH + H+ (R01513, EC 1.1.1.95). Catalysed by D-3-phosphoglycerate dehydrogenase / 2-oxoglutarate reductase: Phgdh (101712402).
Step 2: 3-Phosphonooxypyruvate <=> O-Phospho-L-serine. O-Phospho-L-serine + 2-Oxoglutarate <=> 3-Phosphonooxypyruvate + L-Glutamate (R04173, EC 2.6.1.52). Catalysed by phosphoserine aminotransferase: Psat1 (101718076).
Step 3: O-Phospho-L-serine => L-Serine. O-Phospho-L-serine + H2O <=> L-Serine + Orthophosphate (R00582, EC 3.1.3.3). Catalysed by phosphoserine phosphatase: Psph (101703536).

Proline biosynthesis, glutamate => proline (module M00015, complete in this genome)
Step 1: L-Glutamate => L-Glutamyl 5-phosphate. ATP + L-Glutamate <=> ADP + L-Glutamyl 5-phosphate (R00239, EC 2.7.2.11). Catalysed by delta-1-pyrroline-5-carboxylate synthetase: Aldh18a1 (101713177).
Step 2: L-Glutamyl 5-phosphate => L-Glutamate 5-semialdehyde. L-Glutamate 5-semialdehyde + Orthophosphate + NADP+ <=> L-Glutamyl 5-phosphate + NADPH + H+ (R03313, EC 1.2.1.41). Catalysed by delta-1-pyrroline-5-carboxylate synthetase: Aldh18a1.
Step 3: L-Glutamate 5-semialdehyde => (S)-1-Pyrroline-5-carboxylate. L-Glutamate 5-semialdehyde <=> (S)-1-Pyrroline-5-carboxylate + H2O (R03314). Non-enzymatic.
Step 4: (S)-1-Pyrroline-5-carboxylate => L-Proline. L-Proline + NADP+ <=> (S)-1-Pyrroline-5-carboxylate + NADPH + H+ (R01251, EC 1.5.1.2). Catalysed by pyrroline-5-carboxylate reductase: Pycr2 (101696828), Pycr3 (101719535), Pycr1 (101719799).

Cysteine biosynthesis, homocysteine + serine => cysteine (module M00338, complete in this genome)
Step 1: L-Serine + L-Homocysteine => L-Cystathionine. L-Serine + L-Homocysteine <=> L-Cystathionine + H2O (R01290, EC 4.2.1.22). Catalysed by cystathionine beta-synthase: Cbs (101703797).
Step 2: L-Cystathionine => L-Cysteine. L-Cystathionine + H2O <=> L-Cysteine + Ammonia + 2-Oxobutanoate (R01001, EC 4.4.1.1). Catalysed by cystathionine gamma-lyase: Cth (101718068).

Further reactions
- 3-Methyl-2-oxobutanoic acid <=> L-Valine. L-Valine + 2-Oxoglutarate <=> 3-Methyl-2-oxobutanoic acid + L-Glutamate (R01214, EC 2.6.1.42). Catalysed by branched-chain amino acid aminotransferase: Bcat2 (101716132), Bcat1 (101720534).
- (S)-3-Methyl-2-oxopentanoic acid <=> L-Isoleucine. L-Isoleucine + 2-Oxoglutarate <=> (S)-3-Methyl-2-oxopentanoic acid + L-Glutamate (R02199, EC 2.6.1.42). Catalysed by branched-chain amino acid aminotransferase: Bcat2, Bcat1.
- L-Homocysteine => L-Methionine. 5-Methyltetrahydrofolate + L-Homocysteine <=> Tetrahydrofolate + L-Methionine (R00946, EC 2.1.1.13). Catalysed by 5-methyltetrahydrofolate--homocysteine methyltransferase: Mtr (101720687).
- L-Glutamate => N-Acetyl-L-glutamate. Acetyl-CoA + L-Glutamate <=> CoA + N-Acetyl-L-glutamate (R00259, EC 2.3.1.1). Catalysed by N-acetylglutamate synthase: Nags (101696446).
- L-Threonine => 2-Oxobutanoate. L-Threonine <=> 2-Oxobutanoate + Ammonia (R00996, EC 4.3.1.19). Catalysed by L-serine/L-threonine ammonia-lyase: Sds (101722640), Sdsl (101723200).
- L-Methionine => S-Adenosyl-L-methionine. Orthophosphate + Diphosphate + S-Adenosyl-L-methionine <=> ATP + L-Methionine + H2O (R00177, EC 2.5.1.6). Catalysed by S-adenosylmethionine synthetase: Mat2a (101703803), Mat1a (101714973), Mat2b (101724236).
- N-Acetylornithine => L-Ornithine. N-Acetylornithine + H2O <=> Acetate + L-Ornithine (R00669, EC 3.5.1.14). Catalysed by aminoacylase: Acy1 (101696409).
- D-Fructose 6-phosphate <=> D-Fructose 1,6-bisphosphate. ATP + D-Fructose 6-phosphate <=> ADP + D-Fructose 1,6-bisphosphate (R00756, EC 2.7.1.11). Catalysed by 6-phosphofructokinase 1: Pfkm (101705614), Pfkp (101709405), Pfkl (101724978).
- D-Fructose 1,6-bisphosphate <=> D-Glyceraldehyde 3-phosphate. D-Fructose 1,6-bisphosphate <=> Glycerone phosphate + D-Glyceraldehyde 3-phosphate (R01068, EC 4.1.2.13). Catalysed by fructose-bisphosphate aldolase, class I: Aldoa (101702582), Aldoc (101710490), Aldob (101713582).
- Phenylpyruvate => L-Phenylalanine. L-Phenylalanine + 2-Oxoglutarate <=> Phenylpyruvate + L-Glutamate (R00694, EC 2.6.1.1). Catalysed by aspartate aminotransferase, cytoplasmic: Got1 (101713030), Got1l1 (101721522); aspartate aminotransferase, mitochondrial: Got2 (101712695).
- 3-(4-Hydroxyphenyl)pyruvate => L-Tyrosine. L-Tyrosine + 2-Oxoglutarate <=> 3-(4-Hydroxyphenyl)pyruvate + L-Glutamate (R00734, EC 2.6.1.1). Catalysed by aspartate aminotransferase, cytoplasmic: Got1, Got1l1; aspartate aminotransferase, mitochondrial: Got2.
- D-Ribose 5-phosphate => 5-Phospho-alpha-D-ribose 1-diphosphate. ATP + D-Ribose 5-phosphate <=> AMP + 5-Phospho-alpha-D-ribose 1-diphosphate (R01049, EC 2.7.6.1). Catalysed by ribose-phosphate pyrophosphokinase: Prps2 (101696750), Prps1l1 (101707653), Prps1 (101725109).
- Pyruvate => Oxaloacetate. ATP + Pyruvate + HCO3- <=> ADP + Orthophosphate + Oxaloacetate (R00344, EC 6.4.1.1). Catalysed by pyruvate carboxylase: Pc (101711800).
- L-Aspartate <=> Oxaloacetate. L-Aspartate + 2-Oxoglutarate <=> Oxaloacetate + L-Glutamate (R00355, EC 2.6.1.1). Catalysed by aspartate aminotransferase, cytoplasmic: Got1, Got1l1; aspartate aminotransferase, mitochondrial: Got2.
- L-Aspartate => L-Asparagine. ATP + L-Aspartate + L-Glutamine + H2O <=> AMP + Diphosphate + L-Asparagine + L-Glutamate (R00578, EC 6.3.5.4). Catalysed by asparagine synthase (glutamine-hydrolysing): Asns (101704060).
- L-Glutamate => L-Glutamine. ATP + L-Glutamate + Ammonia <=> ADP + Orthophosphate + L-Glutamine (R00253, EC 6.3.1.2). Catalysed by glutamine synthetase: 101696542, Glul (101703275).
- L-Threonine <=> Glycine. L-Threonine <=> Glycine + Acetaldehyde (R00751, EC 4.1.2.48). Catalysed by threonine aldolase: 101703542.
- Glycine <=> L-Serine. 5,10-Methylenetetrahydrofolate + Glycine + H2O <=> Tetrahydrofolate + L-Serine (R00945, EC 2.1.2.1). Catalysed by glycine hydroxymethyltransferase: Shmt2 (101721429), Shmt1 (101726020).
- L-Serine => Pyruvate. L-Serine <=> Pyruvate + Ammonia (R00220, EC 4.3.1.17, 4.3.1.19). Catalysed by L-serine/L-threonine ammonia-lyase: Sds, Sdsl.
- 2-Oxoglutarate <=> L-Glutamate. L-Alanine + 2-Oxoglutarate <=> Pyruvate + L-Glutamate (R00258, EC 2.6.1.2). Catalysed by alanine transaminase: Gpt2 (101699130), Gpt (101713635).
- (S)-1-Pyrroline-5-carboxylate => L-Proline. L-Proline + NAD+ <=> (S)-1-Pyrroline-5-carboxylate + NADH + H+ (R01248, EC 1.5.1.2). Catalysed by pyrroline-5-carboxylate reductase: Pycr2, Pycr3, Pycr1.
- L-Phenylalanine => L-Tyrosine. Tetrahydrobiopterin + L-Phenylalanine + Oxygen <=> Dihydrobiopterin + L-Tyrosine + H2O (R01795, EC 1.14.16.1). Catalysed by phenylalanine-4-hydroxylase: Pah (101705870).
- L-Leucine <=> 4-Methyl-2-oxopentanoate. L-Leucine + 2-Oxoglutarate <=> 4-Methyl-2-oxopentanoate + L-Glutamate (R01090, EC 2.6.1.42). Catalysed by branched-chain amino acid aminotransferase: Bcat2, Bcat1.

Modules complete in this genome
- Serine biosynthesis, glycerate-3P => serine (M00020)
- Urea cycle (M00029)
- Cysteine biosynthesis, homocysteine + serine => cysteine (M00338)
- Citrate cycle, first carbon oxidation, oxaloacetate => 2-oxoglutarate (M00010)
- Glycolysis, core module involving three-carbon compounds (M00002)
- PRPP biosynthesis, ribose-5P => PRPP (M00005)
- Pentose phosphate pathway, non-oxidative phase, fructose-6P => ribose-5P (M00007)
- Proline biosynthesis, glutamate => proline (M00015)
- Arginine biosynthesis, ornithine => arginine (M00844)
